Dietary fiber binding in Homo sapiens
Subsystem of blankName (saracardoso/Metabolic_Models), a genome-scale metabolic model of Homo sapiens. It holds 12 reactions.

1. Binding of Betaglucans with Glycocholate (MAR06867)
   glycocholate + Beta-Glucans → Beta Glucan-Glycocholate Complex  (extracellular)
   Evidence: PMID 19119839, 19337540, 17251929 Closed in the default model.

2. Binding of Betaglucans with Taurocholate (MAR06868)
   taurocholate + Beta-Glucans → Beta Glucan-Taurocholic Acid Complex  (extracellular)
   Evidence: PMID 19119839, 19337540, 17251929 Closed in the default model.

3. Binding of Betaglucans with Taurodeoxycholate (MAR06869)
   Beta-Glucans + taurodeoxycholate → Beta Glucan-Taurodeoxycholic Acid Complex  (extracellular)
   Evidence: PMID 19119839, 19337540, 17251929 Closed in the default model.

4. Binding of Guar Gums with Deoxyxholic Acid (MAR06919)
   3alpha,12alpha-dihydroxy-5beta-cholanate + Gums → Guar Gum-Deoxyxholic Acid Complex  (extracellular)
   Evidence: PMID 21611850, 7825524 Closed in the default model.

5. Binding of Guar Gums with Glycocholate (MAR06920)
   glycocholate + Gums → Guar Gum-Glycocholate Complex  (extracellular)
   Evidence: PMID 21611850, 7825524 Closed in the default model.

6. Binding of Guar Gums with Taurocholate (MAR06922)
   taurocholate + Gums → Guar Gum-Taurocholic Acid Complex  (extracellular)
   Evidence: PMID 21611850, 7825524 Closed in the default model.

7. Binding of Pectins with Deoxycholic Acid (MAR07159)
   H+ + 3alpha,12alpha-dihydroxy-5beta-cholanate + Pectin → Pectin-Deoxycholic Acid Complex  (extracellular)
   Evidence: PMID 16925468, 12537466, 9808647 Closed in the default model.

8. Binding of Pectins with Glycocholate (MAR07176)
   glycocholate + H+ + Pectin → Pectin-Glycocholate Complex  (extracellular)
   Evidence: PMID 16925468, 12537466, 9808647 Closed in the default model.

9. Binding of Pectins with Taurocholate (MAR07177)
   H+ + taurocholate + Pectin → Pectin-Taurocholic Acid Complex  (extracellular)
   Evidence: PMID 16925468, 12537466, 9808647 Closed in the default model.

10. Binding of Psyllium with Glycocholate (MAR07195)
   glycocholate + Psyllium → Psillium-Glycocholic Acid Complex  (extracellular) Closed in the default model.

11. Binding of Psyllium with Taurocholate (MAR07255)
   taurocholate + Psyllium → Psyllium-Taurocholic Acid Complex  (extracellular) Closed in the default model.

12. Binding of Psyllium with Taurodeoxycholate (MAR07439)
   taurodeoxycholate + Psyllium → Psyllium-Taurodeoxycholic Acid Complex  (extracellular) Closed in the default model.